Pathway: Arginine biosynthesis - Flagellimonas sp. HMM57
KEGG pathway flg00220
Organism: Flagellimonas sp. HMM57 (Prokaryotes > Bacteria > Bacteroidota > Flagellimonas)
Genes are placed on KEGG's reference pathway by orthology. The organism may not use every step.
Class: Metabolism > Amino acid metabolism

Arginine biosynthesis, glutamate => acetylcitrulline => arginine (module M00845, partly present)
Step 1: L-Glutamate => N-Acetyl-L-glutamate. Reaction R00259. No gene is listed for this step.
Step 2: N-Acetyl-L-glutamate => N-Acetyl-L-glutamate 5-phosphate. ATP + N-Acetyl-L-glutamate <=> ADP + N-Acetyl-L-glutamate 5-phosphate (R02649, EC 2.7.2.8). Catalysed by acetylglutamate kinase: argB (LV716_10280).
Step 3: N-Acetyl-L-glutamate 5-phosphate => N-Acetyl-L-glutamate 5-semialdehyde. N-Acetyl-L-glutamate 5-semialdehyde + Orthophosphate + NADP+ <=> N-Acetyl-L-glutamate 5-phosphate + NADPH + H+ (R03443, EC 1.2.1.38). Catalysed by N-acetyl-gamma-glutamyl-phosphate reductase: argC (LV716_10300).
Step 4: N-Acetyl-L-glutamate 5-semialdehyde => N-Acetylornithine. N-Acetylornithine + 2-Oxoglutarate <=> N-Acetyl-L-glutamate 5-semialdehyde + L-Glutamate (R02283, EC 2.6.1.11). Catalysed by acetylornithine/N-succinyldiaminopimelate aminotransferase: LV716_10290, LV716_13460.
Step 5: N-Acetylornithine + Carbamoyl phosphate => N-Acetyl-L-citrulline. Reaction R07245. No gene is listed for this step.
Step 6: N-Acetyl-L-citrulline => L-Citrulline. N-Acetyl-L-citrulline + H2O <=> Acetate + L-Citrulline (R09107, EC 3.5.1.16). Catalysed by acetylornithine deacetylase: LV716_10275.
Step 7: L-Citrulline + L-Aspartate => N-(L-Arginino)succinate. ATP + L-Citrulline + L-Aspartate <=> AMP + Diphosphate + N-(L-Arginino)succinate (R01954, EC 6.3.4.5). Catalysed by argininosuccinate synthase: argG (LV716_10305).
Step 8: N-(L-Arginino)succinate => L-Arginine + Fumarate. N-(L-Arginino)succinate <=> Fumarate + L-Arginine (R01086, EC 4.3.2.1). Catalysed by argininosuccinate lyase: argH (LV716_10265).

Ornithine-ammonia cycle (module M00978, partly present)
Step 1: Ammonia => L-Glutamine. ATP + L-Glutamate + Ammonia <=> ADP + Orthophosphate + L-Glutamine (R00253, EC 6.3.1.2). Catalysed by glutamine synthetase: LV716_12565, LV716_12570.
Step 2: L-Glutamine => Carbamoyl phosphate. 2 ATP + L-Glutamine + HCO3- + H2O <=> 2 ADP + Orthophosphate + L-Glutamate + Carbamoyl phosphate (R00575, EC 6.3.5.5). Catalysed by carbamoyl-phosphate synthase large subunit: carB (LV716_14790), LV716_18035; carbamoyl-phosphate synthase small subunit: carA (LV716_11940).
Step 3: Carbamoyl phosphate => L-Citrulline. Reaction R01398. No gene is listed for this step.
Step 4: L-Citrulline => N-(L-Arginino)succinate. Reaction R01954 (argG), as in step 7 of module M00845.
Step 5: N-(L-Arginino)succinate => L-Arginine. Reaction R01086 (argH), as in step 8 of module M00845.
Step 6: L-Arginine => CO2 + Ammonia. Reaction R13308. No gene is listed for this step.

Further reactions
- N-Acetylornithine => L-Ornithine. N-Acetylornithine + H2O <=> Acetate + L-Ornithine (R00669, EC 3.5.1.16). Catalysed by acetylornithine deacetylase: LV716_10275.
- L-Arginine => L-Ornithine + Urea. L-Arginine + H2O <=> L-Ornithine + Urea (R00551, EC 3.5.3.1). Catalysed by arginase: LV716_14575.
- L-Glutamate <=> Ammonia. L-Glutamate + NADP+ + H2O <=> 2-Oxoglutarate + Ammonia + NADPH + H+ (R00248, EC 1.4.1.4). Catalysed by glutamate dehydrogenase (NADP+): gdhA (LV716_09080).
- L-Glutamine => Ammonia. L-Glutamine + H2O <=> L-Glutamate + Ammonia (R00256, EC 3.5.1.2, 6.3.5.5). Catalysed by glutaminase: LV716_00370; carbamoyl-phosphate synthase large subunit: carB, LV716_18035; carbamoyl-phosphate synthase small subunit: carA.
- 2-Oxoglutarate => L-Glutamate. L-Aspartate + 2-Oxoglutarate <=> Oxaloacetate + L-Glutamate (R00355, EC 2.6.1.1). Catalysed by aspartate aminotransferase: LV716_02425, LV716_02870.
